# Integrated stress response (ISR) signaling pathway - Chlamydia trachomatis L2/25667R
KEGG pathway ctrr04156
Organism: Chlamydia trachomatis L2/25667R (Prokaryotes > Bacteria > Chlamydiota > Chlamydia)
Genes are placed on KEGG's reference pathway by orthology. The organism may not use every step.
Only part of this genome's gene assignments is listed here.
Class: Cellular Processes > Cell growth and death

## Genes
  L225667R_00111: chaperonin GroEL [K04077; EC 5.6.1.7]
